Cardiolipin Biosynthesis CL(16:1(9Z)/18:0/18:0/20:4(5Z,8Z,11Z,14Z)) (SMP0084018, PW085036)

Organism: Caenorhabditis elegans
Category: Metabolic

Description
Cardiolipin (CL) is an important component of the inner mitochondrial membrane where it constitutes about 20% of the total lipid composition. It is essential for the optimal function of numerous enzymes that are involved in mitochondrial energy metabolism (Wikipedia). Cardiolipin biosynthesis occurs mainly in the mitochondria, but there also exists an alternative synthesis route for CDP-diacylglycerol that takes place in the endoplasmic reticulum. This second route may supplement this pathway. All membrane-localized enzymes are coloured dark green in the image. First, dihydroxyacetone phosphate (or glycerone phosphate) from glycolysis is used by the cytosolic enzyme glycerol-3-phosphate dehydrogenase [NAD(+)] to synthesize sn-glycerol 3-phosphate. Second, the mitochondrial outer membrane enzyme glycerol-3-phosphate acyltransferase esterifies an acyl-group to the sn-1 position of sn-glycerol 3-phosphate to form 1-acyl-sn-glycerol 3-phosphate (lysophosphatidic acid or LPA). Third, the enzyme 1-acyl-sn-glycerol-3-phosphate acyltransferase converts LPA into phosphatidic acid (PA or 1,2-diacyl-sn-glycerol 3-phosphate) by esterifying an acyl-group to the sn-2 position of the glycerol backbone. PA is then transferred to the inner mitochondrial membrane to continue cardiolipin synthesis. Fourth, magnesium-dependent phosphatidate cytidylyltransferase catalyzes the conversion of PA into CDP-diacylglycerol. Fifth, CDP-diacylglycerol--glycerol-3-phosphate 3-phosphatidyltransferase synthesizes phosphatidylglycerophosphate (PGP). Sixth, phosphatidylglycerophosphatase and protein-tyrosine phosphatase dephosphorylates PGP to form phosphatidylglycerol (PG). Last, cardiolipin synthase catalyzes the synthesis of cardiolipin by transferring a phosphatidyl group from a second CDP-diacylglycerol to PG.

Proteins
Probable glycerol-3-phosphate dehydrogenase 2 (gpdh-2, P34517); Probable cardiolipin synthase (CMP-forming) (crls-1, O01916); Uncharacterized protein (F13D11.3, Q19388); CDP-diacylglycerol--glycerol-3-phosphate 3-phosphatidyltransferase (pgs-1, Q9BL79); Phosphatidate cytidylyltransferase (cdgs-1, P53439); Putative 1-acyl-sn-glycerol-3-phosphate acyltransferase acl-1 (acl-1, Q93841); Probable glycerol-3-phosphate acyltransferase, mitochondrial (acl-6, Q22949)

Metabolites
CDP-DG(16:1(9Z)/18:0); CDP-DG(18:0/20:4(5Z,8Z,11Z,14Z)); CL(16:1(9Z)/18:0/18:0/20:4(5Z,8Z,11Z,14Z)); Coenzyme A; Cytidine monophosphate; Cytidine triphosphate; Dihydroxyacetone phosphate; Glycerol 3-phosphate; Hydrogen Ion; LPA(16:1(9Z)/0:0); NAD; NADH; PA(16:1(9Z)/18:0); PG(16:1(9Z)/18:0); PGP(16:1(9Z)/18:0); Palmitoleyl-CoA; Phosphate; Pyrophosphate; Stearoyl-CoA; Water

Steps
1. NADH + Dihydroxyacetone phosphate + Hydrogen Ion => NAD + Glycerol 3-phosphate; catalyst: Glycerol-3-phosphate dehydrogenase [NAD(+)], cytoplasmic (gpdh-2)
2. Palmitoleyl-CoA + Glycerol 3-phosphate => Coenzyme A + LPA(16:1(9Z)/0:0); catalyst: Probable glycerol-3-phosphate acyltransferase, mitochondrial (acl-6)
3. Stearoyl-CoA + LPA(16:1(9Z)/0:0) => Coenzyme A + PA(16:1(9Z)/18:0); catalyst: Putative 1-acyl-sn-glycerol-3-phosphate acyltransferase acl-1 (acl-1)
4. Transport: PA(16:1(9Z)/18:0) [Mitochondrial Outer Membrane] => PA(16:1(9Z)/18:0) [Mitochondrial Inner Membrane]
5. PA(16:1(9Z)/18:0) + Cytidine triphosphate => Pyrophosphate + CDP-DG(16:1(9Z)/18:0); catalyst: Phosphatidate cytidylyltransferase (cdgs-1); EC 2.7.7.41
6. CDP-DG(16:1(9Z)/18:0) + Glycerol 3-phosphate => PGP(16:1(9Z)/18:0) + Cytidine monophosphate; catalyst: CDP-diacylglycerol--glycerol-3-phosphate 3-phosphatidyltransferase (pgs-1); EC 2.7.8.5
7. PGP(16:1(9Z)/18:0) + Water => PG(16:1(9Z)/18:0) + Phosphate; catalyst: Uncharacterized protein (F13D11.3)
8. PG(16:1(9Z)/18:0) + CDP-DG(18:0/20:4(5Z,8Z,11Z,14Z)) => Cytidine monophosphate + CL(16:1(9Z)/18:0/18:0/20:4(5Z,8Z,11Z,14Z)); catalyst: Probable cardiolipin synthase (CMP-forming) (crls-1)

Linked pathways
Glycolysis via Dihydroxyacetone phosphate